AGORA 1.03 Eubacterium limosum KIST612: Pyrimidine synthesis
Organism: Eubacterium limosum KIST612
11 reactions and 15 genes.

- 2 ATP + L-glutamine + H2O + Bicarbonate → 2 ADP + Carbamoyl phosphate + L-glutamate(1-) + 2 H+ + phosphate in the cytosol. Carbamoyl-Phosphate Synthase (Glutamine-Hydrolysing) (EC 6.3.5.5), encoded by 903814.3.peg.3600 or 903814.3.peg.3601.
- L-aspartate(1-) + Carbamoyl phosphate → N-Carbamoyl-L-aspartate + H+ + phosphate in the cytosol. aspartate carbamoyltransferase (EC 2.1.3.2), encoded by 903814.3.peg.3861.
- (S)-dihydroorotate + H2O ⇌ N-Carbamoyl-L-aspartate + H+ in the cytosol. Dihydroorotase (EC 3.5.2.3), encoded by 903814.3.peg.3859.
- ATP + L-glutamine + H2O + UTP → ADP + CTP + L-glutamate(1-) + 2 H+ + phosphate in the cytosol. CTP Synthase (Glutamine) (EC 6.3.4.2), encoded by 903814.3.peg.3806.
- (S)-dihydroorotate + Ubiquinone-8 → Orotate + Ubiquinol-8 in the cytosol. dihydoorotic acid dehydrogenase (quinone8), encoded by 903814.3.peg.3856 or 903814.3.peg.3857.
- Orotate + 5-Phospho-alpha-D-ribose 1-diphosphate → Orotidine 5-phosphate + Diphosphate in the cytosol. Orotidine-5-phosphate pyrophosphate phosphoribosyltransferase, encoded by 903814.3.peg.899.
- H+ + Orotidine 5-phosphate → CO2 + UMP in the cytosol. Orotidine-5-Phosphate Decarboxylase (EC 4.1.1.23), encoded by 903814.3.peg.3858.
- (S)-dihydroorotate + Menaquinone 8 → Menaquinol 8 + Orotate in the cytosol. dihydroorotic acid (menaquinone-8), encoded by 903814.3.peg.3856 or 903814.3.peg.3857.
- GTP + Thymidine → dTMP + GDP + H+ in the cytosol. thymidine kinase GTPThymidine, no gene assigned.
- ATP + Uridine → ADP + H+ + UMP in the cytosol. Uridine Kinase (ATP:Uridine) (EC 2.7.1.213, 2.7.1.48), no gene assigned.
- alpha-D-Ribose 5-phosphate + uracil ⇌ H2O + Pseudouridine 5-phosphate in the cytosol. yUMP synthetase, encoded by (g.3647.peg.3183 and g.3647.peg.1296) or unknown genes and (g.3647.peg.2511 or g.3647.peg.2009) and g.3647.peg.1372 and g.3647.peg.2505).

Genes: 903814.3.peg.3861, 903814.3.peg.3600, 903814.3.peg.3601, 903814.3.peg.3806, 903814.3.peg.3856, 903814.3.peg.3857, 903814.3.peg.3859, 903814.3.peg.3858, 903814.3.peg.899, g.3647.peg.3183, g.3647.peg.1296, g.3647.peg.2511, g.3647.peg.2009, g.3647.peg.1372, g.3647.peg.2505